One subsystem of KBase model GCF_000828475.1, a genome-scale metabolic model of Methyloceanibacter caenitepidi: 3 reactions and 1 gene.
The model file names no subsystems; reactions are grouped by the subsystem or pathway that their identifiers have in BiGG, VMH, KEGG or MetaCyc, so a group may be only a fragment of its pathway.

reaction | equation | compartment | EC | gene rule | PMID
Geranylgeranyl-diphosphate:geranylgeranyl-diphosphate geranylgeranyltransferase | 2 Geranylgeranyl diphosphate => PPi + H+ + Prephytoene diphosphate | cytosol | 2.5.1.32, 2.5.1.99 | GL4_RS08895 | -
prephytoene diphosphate:geranylgeranyl-diphosphate geranylgeranyltransferase | Prephytoene diphosphate => PPi + H+ + 15-cis-Phytoene | cytosol | 2.5.1.32 | GL4_RS08895 | -
prephytoene diphosphate:geranylgeranyl-diphosphate geranylgeranyltransferase | Prephytoene diphosphate => PPi + H+ + Phytoene | cytosol | 2.5.1.32 | GL4_RS08895 | -

Subsystem: Carotenoid biosynthesis